Transport, Outer Membrane Porin in Escherichia coli (genome 562.28729) (part 2 of 2)
Subsystem of BiGGr 562_28729, a genome-scale metabolic model of Escherichia coli (genome 562.28729). It holds 268 reactions and 9 genes.
The model file names no subsystems; reactions are grouped by the subsystem or pathway that their identifiers have in BiGG, VMH, KEGG or MetaCyc, so a group may be only a fragment of its pathway.

135. N-Acetyl-D-glucosamine transport via diffusion (extracellular to periplasm) (ACGAtex)
   N-acetyl-D-glucosamine [extracellular space] <=> N-acetyl-D-glucosamine [periplasm]
   Genes: BAIKNLFN_01757 or BAIKNLFN_02533 or BAIKNLFN_03539 or BAIKNLFN_04479

136. L-methionine transport via diffusion (extracellular to periplasm) (METtex)
   L-methionine [extracellular space] <=> L-methionine [periplasm]
   Genes: BAIKNLFN_01757 or BAIKNLFN_02533 or BAIKNLFN_03539 or BAIKNLFN_04479

137. mannitol transport via diffusion (extracellular to periplasm) (MNLtex)
   D-mannitol [extracellular space] <=> D-mannitol [periplasm]
   Genes: BAIKNLFN_03539 or BAIKNLFN_04479 or BAIKNLFN_01757 or BAIKNLFN_02533

138. glucose 6-phosphate transport via diffusion (extracellular to periplasm) (G6Ptex)
   D-glucopyranose 6-phosphate(2-) [extracellular space] <=> D-glucopyranose 6-phosphate(2-) [periplasm]
   Genes: BAIKNLFN_01757 or BAIKNLFN_02533 or BAIKNLFN_03539 or BAIKNLFN_04479

139. sodium transport via diffusion (extracellular to periplasm) (NAtex)
   sodium(1+) [extracellular space] <=> sodium(1+) [periplasm]
   Genes: BAIKNLFN_01757 or BAIKNLFN_02533 or BAIKNLFN_03539 or BAIKNLFN_04479

140. molybdate transport via diffusion (extracellular to periplasm) (MOBDtex)
   molybdate [extracellular space] <=> molybdate [periplasm]
   Genes: BAIKNLFN_01757 or BAIKNLFN_02533 or BAIKNLFN_03539 or BAIKNLFN_04479

141. nickel transport via diffusion (extracellular to periplasm) (NI2tex)
   nickel(2+) [extracellular space] <=> nickel(2+) [periplasm]
   Genes: BAIKNLFN_01757 or BAIKNLFN_02533 or BAIKNLFN_03539 or BAIKNLFN_04479

142. Nicotinic acid transport via diffusion (extracellular to periplasm) (NACtex)
   nicotinate [extracellular space] <=> nicotinate [periplasm]
   Genes: BAIKNLFN_01757 or BAIKNLFN_02533 or BAIKNLFN_03539 or BAIKNLFN_04479

143. ammonia transport via diffusion (extracellular to periplasm) (NH4tex)
   ammonium [extracellular space] <=> ammonium [periplasm]
   Genes: BAIKNLFN_03539 or BAIKNLFN_04479 or BAIKNLFN_01757 or BAIKNLFN_02533

144. hydrogen peroxide transport via diffusion (external) (H2O2tex)
   hydrogen peroxide [extracellular space] <=> hydrogen peroxide [periplasm]
   Genes: BAIKNLFN_01757 or BAIKNLFN_02533 or BAIKNLFN_03539 or BAIKNLFN_04479

145. adenine transport via diffusion (extracellular to periplasm) (ADEtex)
   adenine [extracellular space] <=> adenine [periplasm]
   Genes: BAIKNLFN_01757 or BAIKNLFN_02533 or BAIKNLFN_03539 or BAIKNLFN_04479

146. arsenite transport via diffusion (extracellular to periplasm) (ASO3tex)
   arsenite(3-) [extracellular space] <=> arsenite(3-) [periplasm]
   Genes: BAIKNLFN_01757 or BAIKNLFN_02533 or BAIKNLFN_03539 or BAIKNLFN_04479

147. agmatine transport via diffusion (extracellular to periplasm) (AGMtex)
   agmatinium(2+) [extracellular space] <=> agmatinium(2+) [periplasm]
   Genes: BAIKNLFN_01757 or BAIKNLFN_02533 or BAIKNLFN_03539 or BAIKNLFN_04479

148. L-alanine transport via diffusion (extracellular to periplasm) (ALAtex)
   L-alanine [extracellular space] <=> L-alanine [periplasm]
   Genes: BAIKNLFN_01757 or BAIKNLFN_03539 or BAIKNLFN_04479 or BAIKNLFN_02533

149. beta-alanine transport via diffusion (extracellular to periplasm) (BALAtex)
   beta-alanine [extracellular space] <=> beta-alanine [periplasm]
   Genes: BAIKNLFN_01757 or BAIKNLFN_02533 or BAIKNLFN_03539 or BAIKNLFN_04479

150. D-Alanine transport via diffusion (extracellular to periplasm) (DALAtex)
   D-alanine [extracellular space] <=> D-alanine [periplasm]
   Genes: BAIKNLFN_01757 or BAIKNLFN_02533 or BAIKNLFN_03539 or BAIKNLFN_04479

151. 2-O-alpha-mannosyl-D-glycerate transport via diffusion (extracellular to periplasm) (MANGLYCtex)
   2-(alpha-D-mannosyl)-D-glycerate [extracellular space] <=> 2-(alpha-D-mannosyl)-D-glycerate [periplasm]
   Genes: BAIKNLFN_01757 or BAIKNLFN_02533 or BAIKNLFN_03539 or BAIKNLFN_04479

152. AMP transport via diffusion (extracellular to periplasm) (AMPtex)
   adenosine 5'-monophosphate(2-) [extracellular space] <=> adenosine 5'-monophosphate(2-) [periplasm]
   Genes: BAIKNLFN_04479 or BAIKNLFN_01757 or BAIKNLFN_02533 or BAIKNLFN_03539

153. D-fructuronate transport via diffusion (extracellular) (FRUURtex)
   D-fructofuranuronate [extracellular space] <=> D-fructofuranuronate [periplasm]
   Genes: BAIKNLFN_01757 or BAIKNLFN_02533 or BAIKNLFN_03539 or BAIKNLFN_04479

154. L-arabinose transport via diffusion (extracellular to periplasm) (ARBtex)
   aldehydo-L-arabinose [extracellular space] <=> aldehydo-L-arabinose [periplasm]
   Genes: BAIKNLFN_01757 or BAIKNLFN_02533 or BAIKNLFN_03539 or BAIKNLFN_04479

155. L-arginine transport via diffusion (extracellular to periplasm) (ARGtex)
   L-argininium(1+) [extracellular space] <=> L-argininium(1+) [periplasm]
   Genes: BAIKNLFN_01757 or BAIKNLFN_02533 or BAIKNLFN_03539 or BAIKNLFN_04479

156. L-ascorbate transport via diffusion (extracellular to periplasm) (ASCBtex)
   L-ascorbic acid [extracellular space] <=> L-ascorbic acid [periplasm]
   Genes: BAIKNLFN_01757 or BAIKNLFN_02533 or BAIKNLFN_03539 or BAIKNLFN_04479

157. D-glycerate transport via diffusion (extracellular to periplasm) (GLYCAtex)
   D-glycerate [extracellular space] <=> D-glycerate [periplasm]
   Genes: BAIKNLFN_01757 or BAIKNLFN_02533 or BAIKNLFN_03539 or BAIKNLFN_04479

158. Butyrate transport via diffusion (extracellular to periplasm) (BUTtex)
   butyrate [extracellular space] <=> butyrate [periplasm]
   Genes: BAIKNLFN_01757 or BAIKNLFN_02533 or BAIKNLFN_03539 or BAIKNLFN_04479

159. choline transport via diffusion (extracellular to periplasm) (CHLtex)
   choline [extracellular space] <=> choline [periplasm]
   Genes: BAIKNLFN_01757 or BAIKNLFN_02533 or BAIKNLFN_03539 or BAIKNLFN_04479

160. S-methyl-L-methionine transport via diffusion (extracellular to periplasm) (MMETtex)
   S-methyl-L-methionine [extracellular space] <=> S-methyl-L-methionine [periplasm]
   Genes: BAIKNLFN_01757 or BAIKNLFN_02533 or BAIKNLFN_03539 or BAIKNLFN_04479

161. iron (III) transport via diffusion (extracellular to periplasm) (FE3tex)
   iron(3+) [extracellular space] <=> iron(3+) [periplasm]
   Genes: BAIKNLFN_01757 or BAIKNLFN_02533 or BAIKNLFN_03539 or BAIKNLFN_04479

162. magnesium (Mg+2) transport via diffusion (extracellular to periplasm) (MG2tex)
   magnesium(2+) [extracellular space] <=> magnesium(2+) [periplasm]
   Genes: BAIKNLFN_01757 or BAIKNLFN_02533 or BAIKNLFN_03539 or BAIKNLFN_04479

163. zinc (Zn+2) transport via diffusion (extracellular to periplasm) (Zn2tex)
   zinc(2+) [extracellular space] <=> zinc(2+) [periplasm]
   Genes: BAIKNLFN_01757 or BAIKNLFN_02533 or BAIKNLFN_03539 or BAIKNLFN_04479

164. cadmium (Cd+2) transport via diffusion (extracellular to periplasm) (CD2tex)
   cadmium(2+) [extracellular space] <=> cadmium(2+) [periplasm]
   Genes: BAIKNLFN_01757 or BAIKNLFN_02533 or BAIKNLFN_03539 or BAIKNLFN_04479

165. CO2 transport via diffusion (extracellular to periplasm) (CO2tex)
   CO2 [extracellular space] <=> CO2 [periplasm]
   Genes: BAIKNLFN_01757 or BAIKNLFN_02533 or BAIKNLFN_03539 or BAIKNLFN_04479

166. L-carnitine transport via diffusion (extracellular to periplasm) (CRNtex)
   (R)-carnitine [extracellular space] <=> (R)-carnitine [periplasm]
   Genes: BAIKNLFN_01757 or BAIKNLFN_02533 or BAIKNLFN_03539 or BAIKNLFN_04479

167. cobalt (Co+2) transport via diffusion (extracellular to periplasm) (COBALT2tex)
   cobalt(2+) [extracellular space] <=> cobalt(2+) [periplasm]
   Genes: BAIKNLFN_01757 or BAIKNLFN_02533 or BAIKNLFN_03539 or BAIKNLFN_04479

168. deoxyinosine transport via diffusion (extracellular to periplasm) (DINStex)
   2'-deoxyinosine [extracellular space] <=> 2'-deoxyinosine [periplasm]
   Genes: BAIKNLFN_01757 or BAIKNLFN_02533 or BAIKNLFN_03539 or BAIKNLFN_04479

169. dIMP transport via diffusion (extracellular to periplasm) (DIMPtex)
   2'-deoxyinosine 5'-phosphate(2-) [extracellular space] <=> 2'-deoxyinosine 5'-phosphate(2-) [periplasm]
   Genes: BAIKNLFN_01757 or BAIKNLFN_02533 or BAIKNLFN_03539 or BAIKNLFN_04479

170. Dimethyl sulfide transport via diffusion (extracellular to periplasm) (DMStex)
   dimethyl sulfide [extracellular space] <=> dimethyl sulfide [periplasm]
   Genes: BAIKNLFN_01757 or BAIKNLFN_02533 or BAIKNLFN_03539 or BAIKNLFN_04479

171. cytosine transport via diffusion (extracellular to periplasm) (CSNtex)
   cytosine [extracellular space] <=> cytosine [periplasm]
   Genes: BAIKNLFN_01757 or BAIKNLFN_02533 or BAIKNLFN_03539 or BAIKNLFN_04479

172. Cyanate transport via diffusion (extracellular to periplasm) (CYNTtex)
   cyanate [extracellular space] <=> cyanate [periplasm]
   Genes: BAIKNLFN_04479 or BAIKNLFN_01757 or BAIKNLFN_02533 or BAIKNLFN_03539

173. mercury (Hg+2) transport via diffusion (extracellular to periplasm) (HG2tex)
   mercury(2+) [extracellular space] <=> mercury(2+) [periplasm]
   Genes: BAIKNLFN_01757 or BAIKNLFN_02533 or BAIKNLFN_03539 or BAIKNLFN_04479

174. xanthosine transport via diffusion (extracellular to periplasm) (XTSNtex)
   xanthosine [extracellular space] <=> xanthosine [periplasm]
   Genes: BAIKNLFN_01757 or BAIKNLFN_02533 or BAIKNLFN_03539 or BAIKNLFN_04479

175. L-cysteine transport via diffusion (extracellular to periplasm) (CYStex)
   L-cysteine zwitterion [extracellular space] <=> L-cysteine zwitterion [periplasm]
   Genes: BAIKNLFN_01757 or BAIKNLFN_02533 or BAIKNLFN_03539 or BAIKNLFN_04479

176. cytidine transport via diffusion (extracellular to periplasm) (CYTDtex)
   cytidine [extracellular space] <=> cytidine [periplasm]
   Genes: BAIKNLFN_01757 or BAIKNLFN_02533 or BAIKNLFN_03539 or BAIKNLFN_04479

177. Dihydroxyacetone transport via diffusion (extracellular to periplasm) (DHAtex)
   dihydroxyacetone [extracellular space] <=> dihydroxyacetone [periplasm]
   Genes: BAIKNLFN_01757 or BAIKNLFN_02533 or BAIKNLFN_03539 or BAIKNLFN_04479

178. ethanol transport via diffusion (extracellular to periplasm) (ETOHtex)
   ethanol [extracellular space] <=> ethanol [periplasm]
   Genes: BAIKNLFN_01757 or BAIKNLFN_02533 or BAIKNLFN_03539 or BAIKNLFN_04479

179. Decanoate transport via diffusion (extracellular to periplasm) (DCAtex)
   decanoate [extracellular space] <=> decanoate [periplasm]
   Genes: BAIKNLFN_01757 or BAIKNLFN_02533 or BAIKNLFN_03539 or BAIKNLFN_04479

180. acetoacetate transport via diffusion (extracellular to periplasm) (ACACtex)
   acetoacetate [extracellular space] <=> acetoacetate [periplasm]
   Genes: BAIKNLFN_01757 or BAIKNLFN_02533 or BAIKNLFN_03539 or BAIKNLFN_04479

181. deoxyguanosine transport via diffusion (extracellular to periplasm) (DGSNtex)
   2'-deoxyguanosine [extracellular space] <=> 2'-deoxyguanosine [periplasm]
   Genes: BAIKNLFN_01757 or BAIKNLFN_02533 or BAIKNLFN_03539 or BAIKNLFN_04479

182. h2s transport via diffusion (extracellular to periplasm) (H2Stex)
   hydrogen sulfide [extracellular space] <=> hydrogen sulfide [periplasm]
   Genes: BAIKNLFN_03539 or BAIKNLFN_04479 or BAIKNLFN_01757 or BAIKNLFN_02533

183. tyramine transport via diffusion (extracellular to periplasm) (TYMtex)
   tyraminium [extracellular space] <=> tyraminium [periplasm]
   Genes: BAIKNLFN_01757 or BAIKNLFN_02533 or BAIKNLFN_03539 or BAIKNLFN_04479

184. CMP transport via diffusion (extracellular to periplasm) (CMPtex)
   cytidine 5'-monophosphate(2-) [extracellular space] <=> cytidine 5'-monophosphate(2-) [periplasm]
   Genes: BAIKNLFN_01757 or BAIKNLFN_02533 or BAIKNLFN_03539 or BAIKNLFN_04479

185. dUMP transport via diffusion (extracellular to periplasm) (DUMPtex)
   dUMP(2-) [extracellular space] <=> dUMP(2-) [periplasm]
   Genes: BAIKNLFN_01757 or BAIKNLFN_02533 or BAIKNLFN_03539 or BAIKNLFN_04479

186. XMP transport via diffusion (extracellular to periplasm) (XMPtex)
   5'-xanthylate(2-) [extracellular space] <=> 5'-xanthylate(2-) [periplasm]
   Genes: BAIKNLFN_01757 or BAIKNLFN_02533 or BAIKNLFN_03539 or BAIKNLFN_04479

187. formaldehyde transport via diffusion (extracellular to periplasm) (FALDtex)
   formaldehyde [extracellular space] <=> formaldehyde [periplasm]
   Genes: BAIKNLFN_01757 or BAIKNLFN_02533 or BAIKNLFN_03539 or BAIKNLFN_04479

188. copper (Cu+2) transport via diffusion (extracellular to periplasm) (CU2tex)
   copper(2+) [extracellular space] <=> copper(2+) [periplasm]
   Genes: BAIKNLFN_03539 or BAIKNLFN_04479 or BAIKNLFN_01757 or BAIKNLFN_02533

189. chloride (Cl-1) transport via diffusion (extracellular to periplasm) (CLtex)
   chloride [extracellular space] <=> chloride [periplasm]
   Genes: BAIKNLFN_01757 or BAIKNLFN_02533 or BAIKNLFN_03539 or BAIKNLFN_04479

190. D-cysteine transport via diffusion (extracellular to periplasm) (CYSDtex)
   D-cysteine zwitterion [extracellular space] <=> D-cysteine zwitterion [periplasm]
   Genes: BAIKNLFN_01757 or BAIKNLFN_02533 or BAIKNLFN_03539 or BAIKNLFN_04479

191. GMP transport via diffusion (extracellular to periplasm) (GMPtex)
   guanosine 5'-monophosphate(2-) [extracellular space] <=> guanosine 5'-monophosphate(2-) [periplasm]
   Genes: BAIKNLFN_04479 or BAIKNLFN_01757 or BAIKNLFN_02533 or BAIKNLFN_03539

192. IMP transport via diffusion (extracellular to periplasm) (IMPtex)
   IMP(2-) [extracellular space] <=> IMP(2-) [periplasm]
   Genes: BAIKNLFN_01757 or BAIKNLFN_02533 or BAIKNLFN_03539 or BAIKNLFN_04479

193. glycero-3-phospho-1-inositol transport via diffusion (extracellular to periplasm) (G3PItex)
   1-(sn-glycero-3-O-phosphonato)-1D-myo-inositol [extracellular space] <=> 1-(sn-glycero-3-O-phosphonato)-1D-myo-inositol [periplasm]
   Genes: BAIKNLFN_01757 or BAIKNLFN_02533 or BAIKNLFN_03539 or BAIKNLFN_04479

194. glycerophoglycerol transport via diffusion (extracellular to periplasm) (G3PGtex)
   sn-glycero-3-phosphoglycerol(1-) [extracellular space] <=> sn-glycero-3-phosphoglycerol(1-) [periplasm]
   Genes: BAIKNLFN_01757 or BAIKNLFN_02533 or BAIKNLFN_03539 or BAIKNLFN_04479

195. glycero-3-phosphoethanolamine transport via diffusion (extracellular to periplasm) (G3PEtex)
   glycerophosphatidylethanolamine [extracellular space] <=> glycerophosphatidylethanolamine [periplasm]
   Genes: BAIKNLFN_02533 or BAIKNLFN_03539 or BAIKNLFN_04479 or BAIKNLFN_01757

196. glycero-3-phosphocholine transport via diffusion (extracellular to periplasm) (G3PCtex)
   choline alfoscerate [extracellular space] <=> choline alfoscerate [periplasm]
   Genes: BAIKNLFN_01757 or BAIKNLFN_02533 or BAIKNLFN_03539 or BAIKNLFN_04479

197. UMP transport via diffusion (extracellular to periplasm) (UMPtex)
   uridine 5'-monophosphate(2-) [extracellular space] <=> uridine 5'-monophosphate(2-) [periplasm]
   Genes: BAIKNLFN_02533 or BAIKNLFN_03539 or BAIKNLFN_04479 or BAIKNLFN_01757

198. D-glucose 1-phosphate transport via diffusion (G1Ptex)
   D-glucopyranose 1-phosphate(2-) [extracellular space] <=> D-glucopyranose 1-phosphate(2-) [periplasm]
   Genes: BAIKNLFN_01757 or BAIKNLFN_02533 or BAIKNLFN_03539 or BAIKNLFN_04479

199. shikimate transport via diffusion (extracellular to periplasm) (SKMtex)
   shikimate [extracellular space] <=> shikimate [periplasm]
   Genes: BAIKNLFN_01757 or BAIKNLFN_02533 or BAIKNLFN_03539 or BAIKNLFN_04479

200. Manganese (Mn+2) transport via diffusion (extracellular to periplasm) (MNtex)
   manganese(2+) [extracellular space] <=> manganese(2+) [periplasm]
   Genes: BAIKNLFN_01757 or BAIKNLFN_02533 or BAIKNLFN_03539 or BAIKNLFN_04479

201. D-galactose 1-phosphate transport via diffusion (extracellular to periplasm) (GAL1Ptex)
   alpha-D-galactose 1-phosphate(2-) [extracellular space] <=> alpha-D-galactose 1-phosphate(2-) [periplasm]
   Genes: BAIKNLFN_01757 or BAIKNLFN_02533 or BAIKNLFN_03539 or BAIKNLFN_04479

202. superoxide anion transport via diffusion (extracellular to periplasm) (O2Stex)
   superoxide [extracellular space] <=> superoxide [periplasm]
   Genes: BAIKNLFN_03539 or BAIKNLFN_04479 or BAIKNLFN_01757 or BAIKNLFN_02533

203. L-homoserine transport via diffusion (extracellular to periplasm) (HOMtex)
   L-homoserine [extracellular space] <=> L-homoserine [periplasm]
   Genes: BAIKNLFN_01757 or BAIKNLFN_02533 or BAIKNLFN_03539 or BAIKNLFN_04479

204. SO2 transport via diffusion (extracellular to periplasm) (SO2tex)
   sulfur dioxide [extracellular space] <=> sulfur dioxide [periplasm]
   Genes: BAIKNLFN_01757 or BAIKNLFN_02533 or BAIKNLFN_03539 or BAIKNLFN_04479

205. dAMP transport via diffusion (extracellular to periplasm) (DAMPtex)
   2'-deoxyadenosine 5'-monophosphate(2-) [extracellular space] <=> 2'-deoxyadenosine 5'-monophosphate(2-) [periplasm]
   Genes: BAIKNLFN_01757 or BAIKNLFN_02533 or BAIKNLFN_03539 or BAIKNLFN_04479

206. dCMP transport via diffusion (extracellular to periplasm) (DCMPtex)
   2'-deoxycytosine 5'-monophosphate(2-) [extracellular space] <=> 2'-deoxycytosine 5'-monophosphate(2-) [periplasm]
   Genes: BAIKNLFN_01757 or BAIKNLFN_02533 or BAIKNLFN_03539 or BAIKNLFN_04479

207. dGMP transport via diffusion (extracellular to periplasm) (DGMPtex)
   2'-deoxyguanosine 5'-monophosphate(2-) [extracellular space] <=> 2'-deoxyguanosine 5'-monophosphate(2-) [periplasm]
   Genes: BAIKNLFN_01757 or BAIKNLFN_02533 or BAIKNLFN_03539 or BAIKNLFN_04479

208. dTMP transport via diffusion (extracellular to periplasm) (DTMPtex)
   dTMP(2-) [extracellular space] <=> dTMP(2-) [periplasm]
   Genes: BAIKNLFN_01757 or BAIKNLFN_02533 or BAIKNLFN_03539 or BAIKNLFN_04479

209. O-Acetyl-L-serine transport via diffusion (extracellular to periplasm) (ACSERtex)
   O-acetyl-L-serine [extracellular space] <=> O-acetyl-L-serine [periplasm]
   Genes: BAIKNLFN_03539 or BAIKNLFN_04479 or BAIKNLFN_01757 or BAIKNLFN_02533

210. D-alanyl-D-alanine (DalaDala) transport via diffusion (extracellular to periplasm) (ALAALAtex)
   D-alanyl-D-alanine zwitterion [extracellular space] <=> D-alanyl-D-alanine zwitterion [periplasm]
   Genes: BAIKNLFN_01757 or BAIKNLFN_02533 or BAIKNLFN_03539 or BAIKNLFN_04479

211. Malate transport via diffusion (extracellular to periplasm) (MALtex)
   (S)-malate(2-) [extracellular space] <=> (S)-malate(2-) [periplasm]
   Genes: BAIKNLFN_01757 or BAIKNLFN_02533 or BAIKNLFN_03539 or BAIKNLFN_04479

212. nitrate transport via diffusion (extracellular to periplasm) (NO3tex)
   nitrate [extracellular space] <=> nitrate [periplasm]
   Genes: BAIKNLFN_03539 or BAIKNLFN_01757 or BAIKNLFN_02533 or BAIKNLFN_04479

213. ribose transport via diffusion (extracellular to periplasm) (RIBtex)
   D-ribofuranose [extracellular space] <=> D-ribofuranose [periplasm]
   Genes: BAIKNLFN_01757 or BAIKNLFN_02533 or BAIKNLFN_03539 or BAIKNLFN_04479

214. Thiamine transport via diffusion (extracellular to periplasm) (THMtex)
   thiamine(1+) [extracellular space] <=> thiamine(1+) [periplasm]
   Genes: BAIKNLFN_01757 or BAIKNLFN_02533 or BAIKNLFN_03539 or BAIKNLFN_04479

215. L-xylulose transport via diffusion (extracellular to periplasm) (XYLUtex)
   L-xylulose [extracellular space] <=> L-xylulose [periplasm]
   Genes: BAIKNLFN_01757 or BAIKNLFN_02533 or BAIKNLFN_03539 or BAIKNLFN_04479

216. Allose transport via diffusion (extracellular to periplasm) (ALLtex)
   aldehydo-D-allose [extracellular space] <=> aldehydo-D-allose [periplasm]
   Genes: BAIKNLFN_02533 or BAIKNLFN_01757 or BAIKNLFN_03539 or BAIKNLFN_04479

217. dihydroxyphenylacetaldehyde transport via diffusion (extracellular to periplasm) (34dhpactex)
   3,4-dihydroxyphenylacetaldehyde [extracellular space] <=> 3,4-dihydroxyphenylacetaldehyde [periplasm]
   Genes: BAIKNLFN_01757 or BAIKNLFN_02533 or BAIKNLFN_03539 or BAIKNLFN_04479

218. L-proline transport via diffusion (extracellular to periplasm) (PROtex)
   L-proline [extracellular space] <=> L-proline [periplasm]
   Genes: BAIKNLFN_03539 or BAIKNLFN_04479 or BAIKNLFN_01757 or BAIKNLFN_02533

219. guanosine transport via diffusion (extracellular to periplasm) (GSNtex)
   guanosine [extracellular space] <=> guanosine [periplasm]
   Genes: BAIKNLFN_01757 or BAIKNLFN_02533 or BAIKNLFN_03539 or BAIKNLFN_04479

220. D-sorbitol transport via diffusion (extracellular to periplasm) (SBTtex)
   D-glucitol [extracellular space] <=> D-glucitol [periplasm]
   Genes: BAIKNLFN_01757 or BAIKNLFN_02533 or BAIKNLFN_03539 or BAIKNLFN_04479

221. formate transport via diffusion (extracellular to periplasm) (FORtex)
   formate [extracellular space] <=> formate [periplasm]
   Genes: BAIKNLFN_01757 or BAIKNLFN_02533 or BAIKNLFN_03539 or BAIKNLFN_04479

222. alpha-ketoglutarate transport via diffusion (extracellular to periplasm) (AKGtex)
   2-oxoglutarate(2-) [extracellular space] <=> 2-oxoglutarate(2-) [periplasm]
   Genes: BAIKNLFN_01757 or BAIKNLFN_02533 or BAIKNLFN_03539 or BAIKNLFN_04479

223. allantoin transport via diffusion (extracellular to periplasm) (ALLTNtex)
   1-(5-hydroxy-2-oxo-2,3-dihydroimidazol-4-yl)urea [extracellular space] <=> 1-(5-hydroxy-2-oxo-2,3-dihydroimidazol-4-yl)urea [periplasm]
   Genes: BAIKNLFN_01757 or BAIKNLFN_02533 or BAIKNLFN_03539 or BAIKNLFN_04479

224. L-asparagine transport via diffusion (extracellular to periplasm) (ASNtex)
   L-asparagine [extracellular space] <=> L-asparagine [periplasm]
   Genes: BAIKNLFN_01757 or BAIKNLFN_02533 or BAIKNLFN_03539 or BAIKNLFN_04479

225. propanal transport via diffusion (extracellular to periplasm) (PPALtex)
   propanal [extracellular space] <=> propanal [periplasm]
   Genes: BAIKNLFN_01757 or BAIKNLFN_02533 or BAIKNLFN_03539 or BAIKNLFN_04479

226. calcium (Ca+2) transport via diffusion (extracellular to periplasm) (CA2tex), EC 3.6.3.8
   calcium(2+) [extracellular space] <=> calcium(2+) [periplasm]
   Genes: BAIKNLFN_01757 or BAIKNLFN_02533 or BAIKNLFN_03539 or BAIKNLFN_04479

227. copper (Cu+1) transport via diffusion (extracellular to periplasm) (CUtex)
   copper(1+) [extracellular space] <=> copper(1+) [periplasm]
   Genes: BAIKNLFN_01757 or BAIKNLFN_02533 or BAIKNLFN_03539 or BAIKNLFN_04479

228. (R)-Propane-1,2-diol transport via diffusion (extracellular to periplasm) (12PPDRtex)
   (R)-propane-1,2-diol [extracellular space] <=> (R)-propane-1,2-diol [periplasm]
   Genes: BAIKNLFN_01757 or BAIKNLFN_02533 or BAIKNLFN_03539 or BAIKNLFN_04479

229. L-Prolinylglycine transport via diffusion (extracellular to periplasm) (PROGLYtex)
   L-prolinylglycine zwitterion [extracellular space] <=> L-prolinylglycine zwitterion [periplasm]
   Genes: BAIKNLFN_01757 or BAIKNLFN_02533 or BAIKNLFN_03539 or BAIKNLFN_04479

230. fructose 6-phosphate transport via diffusion (extracellular to periplasm) (F6Ptex)
   beta-D-fructofuranose 6-phosphate(2-) [extracellular space] <=> beta-D-fructofuranose 6-phosphate(2-) [periplasm]
   Genes: BAIKNLFN_01757 or BAIKNLFN_02533 or BAIKNLFN_03539 or BAIKNLFN_04479

231. D-glucosamine 6-phosphate transport via diffusion (extracellular to periplasm) (GAMAN6Ptex)
   alpha-D-glucosamine 6-phosphate(1-) [extracellular space] <=> alpha-D-glucosamine 6-phosphate(1-) [periplasm]
   Genes: BAIKNLFN_01757 or BAIKNLFN_02533 or BAIKNLFN_03539 or BAIKNLFN_04479

232. L-Cysteinylglycine transport via diffusion (extracellular to periplasm) (CGLYtex)
   L-cysteinylglycine zwitterion [extracellular space] <=> L-cysteinylglycine zwitterion [periplasm]
   Genes: BAIKNLFN_01757 or BAIKNLFN_02533 or BAIKNLFN_03539 or BAIKNLFN_04479

233. glutathione (ox) transport via diffusion (extracellular to periplasm) (GTHOXtex)
   glutathione disulfide(2-) [extracellular space] <=> glutathione disulfide(2-) [periplasm]
   Genes: BAIKNLFN_01757 or BAIKNLFN_02533 or BAIKNLFN_03539 or BAIKNLFN_04479

234. glutathione transport via diffusion (extracellular to periplasm) (GTHRDtex)
   glutathionate(1-) [extracellular space] <=> glutathionate(1-) [periplasm]
   Genes: BAIKNLFN_01757 or BAIKNLFN_02533 or BAIKNLFN_03539 or BAIKNLFN_04479

235. L-galactonate transport via diffusion (extracellular to periplasm) (GALCTNLtex)
   L-galactonate [extracellular space] <=> L-galactonate [periplasm]
   Genes: BAIKNLFN_04479 or BAIKNLFN_03539 or BAIKNLFN_02533 or BAIKNLFN_01757

236. D-Malate transport via diffusion (extracellular to periplasm) (MALDtex)
   (R)-malate(2-) [extracellular space] <=> (R)-malate(2-) [periplasm]
   Genes: BAIKNLFN_03539 or BAIKNLFN_04479 or BAIKNLFN_01757 or BAIKNLFN_02533

237. Orotate transport via diffusion (extracellular to periplasm) (OROTtex)
   orotate [extracellular space] <=> orotate [periplasm]
   Genes: BAIKNLFN_03539 or BAIKNLFN_02533 or BAIKNLFN_04479 or BAIKNLFN_01757

238. 5-Dehydro-D-gluconate transport via diffusion (extracellular to periplasm) (5DGLCNtex)
   5-dehydro-D-gluconate [extracellular space] <=> 5-dehydro-D-gluconate [periplasm]
   Genes: BAIKNLFN_03539 or BAIKNLFN_01757 or BAIKNLFN_02533 or BAIKNLFN_04479

239. tungstate transport via diffusion (extracellular to periplasm) (TUNGStex)
   tungstate [extracellular space] <=> tungstate [periplasm]
   Genes: BAIKNLFN_02533 or BAIKNLFN_04479 or BAIKNLFN_03539 or BAIKNLFN_01757

240. 5-Methylthio-D-ribose transport via proton diffusion (extracellular to periplasm) (5MTRtex)
   S-methyl-5-thio-D-ribofuranose [extracellular space] <=> S-methyl-5-thio-D-ribofuranose [periplasm]
   Genes: BAIKNLFN_03539 or BAIKNLFN_02533 or BAIKNLFN_04479 or BAIKNLFN_01757

241. propionate transport via diffusion (PPAtex)
   propionate [extracellular space] <=> propionate [periplasm]
   Genes: BAIKNLFN_01757 or BAIKNLFN_03539 or BAIKNLFN_02533 or BAIKNLFN_04479

242. psicoselysine transporter via diffusion (extracellular) (PSCLYStex)
   psicosyllysine(1+) [extracellular space] <=> psicosyllysine(1+) [periplasm]
   Genes: BAIKNLFN_02533 or BAIKNLFN_04479 or BAIKNLFN_03539 or BAIKNLFN_01757

243. thymine transport via diffusion (extracellular to periplasm) (THYMtex)
   thymine [extracellular space] <=> thymine [periplasm]
   Genes: BAIKNLFN_01757 or BAIKNLFN_03539 or BAIKNLFN_04479 or BAIKNLFN_02533

244. L-alanyl-D-glutamate transport via diffusion (extracellular to periplasm) (LALADGLUtex)
   L-alanyl-D-glutamate(1-) [extracellular space] <=> L-alanyl-D-glutamate(1-) [periplasm]
   Genes: BAIKNLFN_04479 or BAIKNLFN_03539 or BAIKNLFN_01757 or BAIKNLFN_02533

245. 3-hydroxypropionate transport via diffusion (extracellular to periplasm) (3HPPtex)
   3-hydroxypropionate [extracellular space] <=> 3-hydroxypropionate [periplasm]
   Genes: BAIKNLFN_03539 or BAIKNLFN_02533 or BAIKNLFN_04479 or BAIKNLFN_01757

246. Minocycline transport via diffusion (extracellular to periplasm) (MINCYCtex)
   minocycline zwitterion [extracellular space] <=> minocycline zwitterion [periplasm]
   Genes: BAIKNLFN_03539 or BAIKNLFN_01757 or BAIKNLFN_02533 or BAIKNLFN_04479

247. Doxorubicin transport via diffusion (extracellular to periplasm) (DOXRBCNtex)
   doxorubicin [extracellular space] <=> doxorubicin [periplasm]
   Genes: BAIKNLFN_02533 or BAIKNLFN_04479 or BAIKNLFN_03539 or BAIKNLFN_01757

248. selenate transport via diffusion (extracellular to periplasm) (SELtex)
   selenate [extracellular space] <=> selenate [periplasm]
   Genes: BAIKNLFN_03539 or BAIKNLFN_02533 or BAIKNLFN_04479 or BAIKNLFN_01757

249. Methanol transport via diffusion (extracellular to periplasm) (MEOHtex)
   methanol [extracellular space] <=> methanol [periplasm]
   Genes: BAIKNLFN_02533 or BAIKNLFN_03539 or BAIKNLFN_04479 or BAIKNLFN_01757

250. Tetracycline transport via diffusion (extracellular to periplasm) (TTRCYCtex)
   tetracycline zwitterion [extracellular space] <=> tetracycline zwitterion [periplasm]
   Genes: BAIKNLFN_02533 or BAIKNLFN_01757 or BAIKNLFN_03539 or BAIKNLFN_04479

251. Chloramphenicol transport via diffusion (extracellular to periplasm) (CMtex)
   chloramphenicol [extracellular space] <=> chloramphenicol [periplasm]
   Genes: BAIKNLFN_04479 or BAIKNLFN_02533 or BAIKNLFN_03539 or BAIKNLFN_01757

252. L-alanyl-L-glutamate transport via diffusion (extracellular to periplasm) (LALALGLUtex)
   L-alanyl-L-glutamate(1-) [extracellular space] <=> L-alanyl-L-glutamate(1-) [periplasm]
   Genes: BAIKNLFN_03539 or BAIKNLFN_01757 or BAIKNLFN_02533 or BAIKNLFN_04479

253. selenite transport via diffusion (extracellular to periplasm) (SLNTtex)
   selenite(2-) [extracellular space] <=> selenite(2-) [periplasm]
   Genes: BAIKNLFN_03539 or BAIKNLFN_02533 or BAIKNLFN_04479 or BAIKNLFN_01757

254. D-tartrate transport via diffusion (extracellular to periplasm) (TARTRDtex)
   D-tartrate(2-) [extracellular space] <=> D-tartrate(2-) [periplasm]
   Genes: BAIKNLFN_03539 or BAIKNLFN_04479 or BAIKNLFN_01757 or BAIKNLFN_02533

255. Biotin transport via diffusion (extracellular to periplasm) (BTNtex)
   biotinate [extracellular space] <=> biotinate [periplasm]
   Genes: BAIKNLFN_04479 or BAIKNLFN_03539 or BAIKNLFN_01757 or BAIKNLFN_02533

256. arbutin transport via diffusion (extracellular to periplasm) (ARBTtex)
   hydroquinone O-beta-D-glucopyranoside [extracellular space] => hydroquinone O-beta-D-glucopyranoside [periplasm]
   Genes: BAIKNLFN_04479 or BAIKNLFN_02533 or BAIKNLFN_03539 or BAIKNLFN_01757

257. pyridoxal transport via diffusion (extracellular) (PYDXtex)
   pyridoxal [extracellular space] <=> pyridoxal [periplasm]
   Genes: BAIKNLFN_04479 or BAIKNLFN_02533 or BAIKNLFN_03539 or BAIKNLFN_01757

258. pyridoxine transport via diffusion (extracellular) (PYDXNtex)
   pyridoxine [extracellular space] <=> pyridoxine [periplasm]
   Genes: BAIKNLFN_04479 or BAIKNLFN_02533 or BAIKNLFN_03539 or BAIKNLFN_01757

259. D-xylonate transport via diffusion (extracellular) (DXYLONtex)
   D-xylonate [extracellular space] <=> D-xylonate [periplasm]
   Genes: BAIKNLFN_03539 or BAIKNLFN_02533 or BAIKNLFN_04479

260. pyridoxamine transport via diffusion (extracellular) (PYDAMtex)
   pyridoxaminium(1+) [extracellular space] <=> pyridoxaminium(1+) [periplasm]
   Genes: BAIKNLFN_04479 or BAIKNLFN_02533 or BAIKNLFN_03539 or BAIKNLFN_01757

261. Pseudouridine transport via diffusion (extracellular to periplasm) (PSURItex)
   pseudouridine [extracellular space] <=> pseudouridine [periplasm]
   Genes: BAIKNLFN_02533 or BAIKNLFN_03539 or BAIKNLFN_04479 or BAIKNLFN_01757

262. chitobiose transport via diffusion (extracellular to periplasm) (CHTBStex)
   N,N'-diacetylchitobiose [extracellular space] <=> N,N'-diacetylchitobiose [periplasm]
   Genes: BAIKNLFN_04479 or BAIKNLFN_02533 or BAIKNLFN_03539 or BAIKNLFN_01757 or BAIKNLFN_02210

263. D-carnitine transport via diffusion (extracellular to periplasm) (CRNDtex)
   (S)-carnitine [extracellular space] <=> (S)-carnitine [periplasm]
   Genes: BAIKNLFN_03539 or BAIKNLFN_04479 or BAIKNLFN_01757 or BAIKNLFN_02533

264. Cellobiose transport via diffusion (extracellular to periplasm) (CLBtex)
   cellobiose [extracellular space] <=> cellobiose [periplasm]
   Genes: BAIKNLFN_01757 or BAIKNLFN_03539 or BAIKNLFN_02533 or BAIKNLFN_04479

265. uric acid transport (URATEtex)
   7H-purine-2,6,8-triol [extracellular space] <=> 7H-purine-2,6,8-triol [periplasm]
   Genes: BAIKNLFN_04479 or BAIKNLFN_01757 or BAIKNLFN_02533 or BAIKNLFN_03539

266. Fluoride transport via diffusion (Ftex)
   fluoride [periplasm] <=> fluoride [extracellular space]
   Genes: BAIKNLFN_01757 or BAIKNLFN_02533 or BAIKNLFN_04479 or BAIKNLFN_03539

267. L cystine transport via diffusion extracellular to periplasm (CYSItex)
   L-cystine [extracellular space] <=> L-cystine [periplasm]
   Genes: BAIKNLFN_02533 or BAIKNLFN_01757 or BAIKNLFN_03539 or BAIKNLFN_04479

268. Quinate transport via diffusion (extracellular to periplasm) (QUIN2tex)
   (-)-quinic acid [extracellular space] <=> (-)-quinic acid [periplasm]
   Genes: BAIKNLFN_04479 or BAIKNLFN_03539 or BAIKNLFN_01757 or BAIKNLFN_02533